Pathway: Pyruvate metabolism - Bacillus amyloliquefaciens LL3
KEGG pathway bql00620
Organism: Bacillus amyloliquefaciens LL3 (Prokaryotes > Bacteria > Bacilli > Bacillus)
Derived from the reference map by orthology, which does not show that the pathway is active here.
Class: Metabolism > Carbohydrate metabolism

## Pyruvate oxidation, pyruvate => acetyl-CoA (module M00307, complete in this genome)
(1) Pyruvate + Thiamin diphosphate => 2-(alpha-Hydroxyethyl)thiamine diphosphate. Pyruvate + Thiamin diphosphate <=> 2-(alpha-Hydroxyethyl)thiamine diphosphate + CO2 (R00014, EC 1.2.4.1). Catalysed by pyruvate dehydrogenase E1 component subunit alpha: pdhA (LL3_01564); pyruvate dehydrogenase E1 component subunit beta: pdhB (LL3_01565).
(2) 2-(alpha-Hydroxyethyl)thiamine diphosphate + Enzyme N6-(lipoyl)lysine <=> [Dihydrolipoyllysine-residue acetyltransferase] S-acetyldihydrolipoyllysine + Thiamin diphosphate (R03270, EC 1.2.4.1). Catalysed by pyruvate dehydrogenase E1 component subunit alpha: pdhA; pyruvate dehydrogenase E1 component subunit beta: pdhB.
(3) [Dihydrolipoyllysine-residue acetyltransferase] S-acetyldihydrolipoyllysine <=> Acetyl-CoA + Enzyme N6-(dihydrolipoyl)lysine. Acetyl-CoA + Enzyme N6-(dihydrolipoyl)lysine <=> CoA + [Dihydrolipoyllysine-residue acetyltransferase] S-acetyldihydrolipoyllysine (R02569, EC 2.3.1.12). Catalysed by pyruvate dehydrogenase E2 component (dihydrolipoyllysine-residue acetyltransferase): acoC (LL3_00839), pdhC (LL3_01566).
* Alternative to steps 1-3: Pyruvate => Acetyl-CoA. Pyruvate + CoA + NAD+ <=> Acetyl-CoA + CO2 + NADH + H+ (R00209, EC 1.2.1.104). Catalysed by pyruvate dehydrogenase E1 component subunit alpha: pdhA; pyruvate dehydrogenase E1 component subunit beta: pdhB; dihydrolipoyl dehydrogenase: acoL (LL3_00840), pdhD (LL3_01567), lpdV (LL3_02592); pyruvate dehydrogenase E2 component (dihydrolipoyllysine-residue acetyltransferase): acoC, pdhC.
(4) Enzyme N6-(dihydrolipoyl)lysine <=> Enzyme N6-(lipoyl)lysine. Enzyme N6-(dihydrolipoyl)lysine + NAD+ <=> Enzyme N6-(lipoyl)lysine + NADH + H+ (R07618, EC 1.8.1.4). Catalysed by dihydrolipoyl dehydrogenase: acoL, pdhD, lpdV.

## Phosphate acetyltransferase-acetate kinase pathway, acetyl-CoA => acetate (module M00579, complete in this genome)
(1) Acetyl-CoA <=> Acetyl phosphate. Acetyl-CoA + Orthophosphate <=> CoA + Acetyl phosphate (R00230, EC 2.3.1.8). Catalysed by phosphate acetyltransferase: pta (LL3_03910).
(2) Acetyl phosphate <=> Acetate. ATP + Acetate <=> ADP + Acetyl phosphate (R00315, EC 2.7.2.1). Catalysed by acetate kinase: ackA (LL3_03025).

## Further reactions
* Oxaloacetate <=> (S)-Malate. (S)-Malate + NAD+ <=> Oxaloacetate + NADH + H+ (R00342, EC 1.1.1.37). Catalysed by malate dehydrogenase: mdh (LL3_03000).
* Phosphoenolpyruvate => Pyruvate. ATP + Pyruvate <=> ADP + Phosphoenolpyruvate (R00200, EC 2.7.1.40). Catalysed by pyruvate kinase: pyk (LL3_03006).
* Pyruvate => Acetyl phosphate. Pyruvate + Orthophosphate + Oxygen <=> Acetyl phosphate + Hydrogen peroxide + CO2 (R00207, EC 1.2.3.3). Catalysed by pyruvate oxidase: ydaP (LL3_00418).
* Acetyl phosphate => Acetate. Acetyl phosphate + H2O <=> Acetate + Orthophosphate (R00317, EC 3.6.1.7). Catalysed by acylphosphatase: yflL (LL3_00787).
* Acetate <=> Acetyl adenylate. ATP + Acetate <=> Diphosphate + Acetyl adenylate (R00316, EC 6.2.1.1). Catalysed by acetyl-CoA synthetase: ytcI (LL3_03034), acsA (LL3_03058).
* Acetyl adenylate <=> Acetyl-CoA. Acetyl adenylate + CoA <=> AMP + Acetyl-CoA (R00236, EC 6.2.1.1). Catalysed by acetyl-CoA synthetase: ytcI, acsA.
* Acetyl-CoA => Acetoacetyl-CoA. 2 Acetyl-CoA <=> CoA + Acetoacetyl-CoA (R00238, EC 2.3.1.9). Catalysed by acetyl-CoA C-acetyltransferase: yhfS (LL3_01121), mmgA (LL3_02603).
* (S)-Malate <=> Pyruvate. (S)-Malate + NAD+ <=> Pyruvate + CO2 + NADH + H+ (R00214, EC 1.1.1.38). Catalysed by malate dehydrogenase (oxaloacetate-decarboxylating): mleA (LL3_02541), ytsJ (LL3_03011), malS (LL3_03079), maeA (LL3_03853).
* Pyruvate => Oxaloacetate. ATP + Pyruvate + HCO3- <=> ADP + Orthophosphate + Oxaloacetate (R00344, EC 6.4.1.1). Catalysed by pyruvate carboxylase: pycA (LL3_01641).
* Acetyl-CoA => Malonyl-CoA. ATP + Acetyl-CoA + HCO3- <=> ADP + Orthophosphate + Malonyl-CoA (R00742, EC 6.4.1.2). Catalysed by acetyl-CoA carboxylase, biotin carboxylase subunit: yngH (LL3_02022), accC (LL3_02630); acetyl-CoA carboxylase carboxyl transferase subunit alpha: accA (LL3_03008); acetyl-CoA carboxylase carboxyl transferase subunit beta: accD (LL3_03009); acetyl-CoA carboxylase biotin carboxyl carrier protein: LL3_02021, accB (LL3_02631).
* Acetyl-CoA => alpha-Isopropylmalate. alpha-Isopropylmalate + CoA <=> Acetyl-CoA + 3-Methyl-2-oxobutanoic acid + H2O (R01213, EC 2.3.3.13). Catalysed by 2-isopropylmalate synthase: leuA (LL3_02915).
* Oxaloacetate <=> Phosphoenolpyruvate. ATP + Oxaloacetate <=> ADP + Phosphoenolpyruvate + CO2 (R00341, EC 4.1.1.49). Catalysed by phosphoenolpyruvate carboxykinase (ATP): pckA (LL3_03135).
* Phosphoenolpyruvate => Pyruvate. Nucleoside triphosphate + Pyruvate <=> NDP + Phosphoenolpyruvate (R02320, EC 2.7.1.40). Catalysed by pyruvate kinase: pyk.
* (S)-Malate <=> Fumarate. (S)-Malate <=> Fumarate + H2O (R01082, EC 4.2.1.2). Catalysed by fumarate hydratase, class II: fumC (LL3_03426).
* (S)-Lactate => Acetate. (S)-Lactate + Oxygen <=> Acetate + CO2 + H2O (R00319, EC 1.13.12.4). Catalysed by lactate 2-monooxygenase: LL3_02170.
* (S)-Lactate <=> Pyruvate. (S)-Lactate + NAD+ <=> Pyruvate + NADH + H+ (R00703, EC 1.1.1.27). Catalysed by L-lactate dehydrogenase: ldh (LL3_00288).
* Ethanol <=> Acetaldehyde. Ethanol + NADP+ <=> Acetaldehyde + NADPH + H+ (R00746, EC 1.1.1.2). Catalysed by alcohol dehydrogenase (NADP+): adhA (LL3_00510).
* Acetaldehyde <=> Acetate. Acetaldehyde + NAD+ + H2O <=> Acetate + NADH + H+ (R00710, EC 1.2.1.3). Catalysed by aldehyde dehydrogenase (NAD+): dhaS (LL3_02102), aldX (LL3_04121).
* Ethanol <=> Acetaldehyde. Ethanol + NAD+ <=> Acetaldehyde + NADH + H+ (R00754, EC 1.1.1.1). Catalysed by S-(hydroxymethyl)glutathione dehydrogenase / alcohol dehydrogenase: LL3_00311, adhB (LL3_00523); alcohol dehydrogenase, propanol-preferring: LL3_01930.
* (R)-S-Lactoylglutathione => (R)-Lactate. (R)-S-Lactoylglutathione + H2O <=> Glutathione + (R)-Lactate (R01736, EC 3.1.2.6). Catalysed by hydroxyacylglutathione hydrolase: LL3_02677.
* Methylglyoxal <=> (S)-Lactaldehyde. (S)-Lactaldehyde + NADP+ <=> Methylglyoxal + NADPH + H+ (R02260, EC 1.1.1.283). Catalysed by methylglyoxal/glyoxal reductase: ytbE (LL3_02993), yvgN (LL3_03470).
* (R)-S-Lactoylglutathione <=> Methylglyoxal. (R)-S-Lactoylglutathione <=> Glutathione + Methylglyoxal (R02530, EC 4.4.1.5). Catalysed by lactoylglutathione lyase: LL3_02148, ywbC (LL3_03989), yyaH (LL3_04229).

## Other genes on the map
* yvcT (LL3_03608): putative 2-hydroxyacid dehydrogenase [K00090; EC 1.1.1.79, 1.1.1.81, 1.1.1.215]
* yisK (LL3_01162): putative catabolic enzyme [K29029; EC 5.3.2.2]

## Modules complete in this genome
* Phosphate acetyltransferase-acetate kinase pathway, acetyl-CoA => acetate (M00579)
* Pyruvate oxidation, pyruvate => acetyl-CoA (M00307)
